AGORA2 Plesiomonas shigelloides 302 73: Fatty acid oxidation
Organism: Plesiomonas shigelloides 302 73
10 reactions and 8 genes.
Reactions are grouped by the subsystem they have in other AGORA2 strains.

1. acetyl-CoA C-acyltransferase (butanoyl-CoA) (r) (ACACT2r), EC 2.3.1.16
   Acetyl-CoA + Butanoyl-CoA <-> 3-Oxohexanoyl-CoA + CoA  (cytoplasm)
   Genes: g.31988.CDS.2863 or g.31988.CDS.895 or g.31988.CDS.1756 or g.31988.CDS.895 or g.31988.CDS.1756

2. acetyl-CoA C-acyltransferase (hexanoyl-CoA) (r) (ACACT3r), EC 2.3.1.16
   Acetyl-CoA + Hexanoyl-CoA (n-C6:0CoA) <-> 3-Oxooctanoyl-CoA + CoA  (cytoplasm)
   Genes: g.31988.CDS.2863 or g.31988.CDS.895 or g.31988.CDS.1756

3. acetyl-CoA C-acyltransferase (octanoyl-CoA) (r) (ACACT4r), EC 2.3.1.16
   Acetyl-CoA + Octanoyl-CoA (n-C8:0CoA) <-> 3-Oxodecanoyl-CoA + CoA  (cytoplasm)
   Genes: g.31988.CDS.2863 or g.31988.CDS.895 or g.31988.CDS.1756

4. acetyl-CoA C-acyltransferase (decanoyl-CoA) (r) (ACACT5r), EC 2.3.1.16
   Acetyl-CoA + Decanoyl-CoA (n-C10:0CoA) <-> 3-Oxododecanoyl-CoA + CoA  (cytoplasm)
   Genes: g.31988.CDS.2863 or g.31988.CDS.1756 or g.31988.CDS.895

5. acetyl-CoA C-acyltransferase (dodecanoyl-CoA) (r) (ACACT6r), EC 2.3.1.16
   Acetyl-CoA + Dodecanoyl-CoA (n-C12:0CoA) <-> 3-Oxotetradecanoyl-CoA + CoA  (cytoplasm)
   Genes: g.31988.CDS.2863 or g.31988.CDS.1756 or g.31988.CDS.895

6. acetyl-CoA C-acyltransferase (tetradecanoyl-CoA) (r) (ACACT7r), EC 2.3.1.16
   Acetyl-CoA + Tetradecanoyl-CoA (n-C14:0CoA) <-> 3-oxopalmitoyl-CoA(4-) + CoA  (cytoplasm)
   Genes: g.31988.CDS.2863 or g.31988.CDS.1756 or g.31988.CDS.895

7. Acetyl Coenzyme A Carboxylase (ACCOAC), EC 6.4.1.2
   Acetyl-CoA + ATP + Bicarbonate -> ADP + H+ + Malonyl-CoA + phosphate  (cytoplasm)
   Genes: 1315976.3.peg.1933

8. Malonyl Coenzyme A-Acp Transacylase (MCOATA), EC 2.3.1.85
   acyl carrier protein + Malonyl-CoA <-> CoA + Malonyl-[acyl-carrier protein]  (cytoplasm)
   Genes: 1315976.3.peg.1933

9. fatty-acyl-ACP hydrolase (FA80ACPHi), EC 3.1.2.21
   H2O + Octanoyl-ACP (n-C8:0ACP) -> acyl carrier protein + H+ + octanoate (n-C8:0)  (cytoplasm)
   Genes: g.31988.CDS.1861

10. Acetyl Coenzyme A Acp Transacylase (ACOATA), EC 2.3.1.38
   acyl carrier protein + Acetyl-CoA <-> Acetyl-ACP + CoA  (cytoplasm)
   Genes: g.31988.CDS.2332 and (g.31988.CDS.2525 or g.31988.CDS.289)